Cardiolipin Biosynthesis CL(14:0/a-21:0/22:0/a-25:0) (PW204601)

Organism: Homo sapiens
Category: Metabolic

Summary
Cardiolipin (CL) is an important component of the inner mitochondrial membrane where it constitutes about 20% of the total lipid composition. It is essential for the optimal function of numerous enzymes that are involved in mitochondrial energy metabolism (Wikipedia). Cardiolipin biosynthesis occurs mainly in the mitochondria, but there also exists an alternative synthesis route for CDP-diacylglycerol that takes place in the endoplasmic reticulum. This second route may supplement this pathway. All membrane-localized enzymes are coloured dark green in the image. First, dihydroxyacetone phosphate (or glycerone phosphate) from glycolysis is used by the cytosolic enzyme glycerol-3-phosphate dehydrogenase [NAD(+)] to synthesize sn-glycerol 3-phosphate. Second, the mitochondrial outer membrane enzyme glycerol-3-phosphate acyltransferase esterifies an acyl-group to the sn-1 position of sn-glycerol 3-phosphate to form 1-acyl-sn-glycerol 3-phosphate (lysophosphatidic acid or LPA). Third, the enzyme 1-acyl-sn-glycerol-3-phosphate acyltransferase converts LPA into phosphatidic acid (PA or 1,2-diacyl-sn-glycerol 3-phosphate) by esterifying an acyl-group to the sn-2 position of the glycerol backbone. PA is then transferred to the inner mitochondrial membrane to continue cardiolipin synthesis. Fourth, magnesium-dependent phosphatidate cytidylyltransferase catalyzes the conversion of PA into CDP-diacylglycerol. Fifth, CDP-diacylglycerol--glycerol-3-phosphate 3-phosphatidyltransferase synthesizes phosphatidylglycerophosphate (PGP). Sixth, phosphatidylglycerophosphatase and protein-tyrosine phosphatase dephosphorylates PGP to form phosphatidylglycerol (PG). Last, cardiolipin synthase catalyzes the synthesis of cardiolipin by transferring a phosphatidyl group from a second CDP-diacylglycerol to PG. It requires a divalent metal cation cofactor.

References
PMID 16678169, PMID 21173190, PMID 22409430, PMID 18238778, PMID 16460752